One subsystem of Homo sapiens (matthiaskoenig/cy3sbml), a genome-scale metabolic model of Homo sapiens: 9 reactions and 18 genes.
The model file names no subsystems; reactions are grouped by the subsystem or pathway that their identifiers have in BiGG, VMH, KEGG or MetaCyc, so a group may be only a fragment of its pathway.

- NADPH + H+ + Acetol => (S)-Propane-1,2-diol + NADP+ in the cytosol. Aldose reductase (acetol), encoded by AKR7A2 or AKR1B1 or AKR1A1.
- (R)-Propane-1,2-diol + NAD+ <=> H+ + D-Lactaldehyde + NADH in the cytosol. ALCD21 - D (EC 1.1.1.77), encoded by ADH1A or ADH1C or ADH5 or ADH7 or (ADH1B and ADH1C) or (ADH1C and ADH1A) or (ADH1B and ADH1A) or PTGR3 or ADH6 or ADH1B or ADH4 or ADHFE1.
- H2O + D-Lactaldehyde + NAD+ => 2 H+ + NADH + D-Lactate in the cytosol. LCADi - D (EC 1.2.1.23, 1.2.1.3), encoded by ALDH1A1 or ALDH3A2 or ALDH9A1.
- NAD+ + D-Lactate <=> Pyruvate + H+ + NADH in the cytosol. D-lactate dehydrogenase (EC 1.1.1.28), encoded by LDHD.
- Acetate + ATP + CoA => Acetyl-CoA + Diphosphate + AMP in the cytosol. acetyl-CoA synthetase (EC 6.2.1.1), encoded by ACSS2.
- Glyceraldehyde 3-phosphate => Phosphate + Methylglyoxal in the cytosol. Methyglyoxylate synthase 2 (from g3p), no gene assigned.
- NADPH + H+ + Methylglyoxal => D-Lactaldehyde + NADP+ in the cytosol. D-Lactaldehyde:NADP+ 1-oxidoreductase, encoded by AKR7A2 or AKR1A1 or AKR1B1.
- NADP+ + L-Malate => NADPH + Pyruvate + CO2 in the mitochondria. R malic enzyme-NADP- - mitochondrial (EC 1.1.1.40), encoded by ME2.
- NAD+ + L-Malate => NADH + Pyruvate + CO2 in the mitochondria. R malic enzyme-NAD- - mitochondrial (EC 1.1.1.38, 1.1.1.39), encoded by ME2.

Genes: AKR7A2, AKR1B1, AKR1A1, ADH1A, ADH1C, ADH5, ADH7, ADH1B, PTGR3, ADH6, ADH4, ADHFE1, ACSS2, ME2, LDHD, ALDH1A1, ALDH3A2, ALDH9A1

Subsystem: Pyruvate metabolism